One subsystem of SRR9206286.asm1 (Gibbons-Lab/2021_microbiome_course_data), a genome-scale metabolic model of an organism or community that the file does not name: 3 reactions and 4 genes.
The model file names no subsystems; reactions are grouped by the subsystem or pathway that their identifiers have in BiGG, VMH, KEGG or MetaCyc, so a group may be only a fragment of its pathway.

- Chorismate + Ammonium -> Anthranilate + H2O + H+ + Pyruvate in the cytosol. Anthranilate synthase 2 (EC 4.1.3.27), encoded by k141_21_46 or k141_21_47 or (k141_21_46 and k141_21_47).
- L-Arogenate -> CO2 + H2O + L-Phenylalanine in the cytosol. L-Arogenate hydro-lyase (EC 4.2.1.51, 4.2.1.91), encoded by k141_92_76.
- NADP+ + Quinate <-> 3-Dehydroquinate + H+ + NADPH in the cytosol. Quinate dehydrogenase  NADP, encoded by k141_233_123.

Subsystem: Phenylalanine, tyrosine and tryptophan biosynthesis